One subsystem of ecYeastGEM_Osm (SysBioChalmers/workshops), a genome-scale metabolic model of Saccharomyces cerevisiae S288C: 400 reactions and 22 genes (part 2 of 3).

- 2.5253e-05 prot_Q12271 [cytoplasm] + pmet_r_3176 [cell envelope] → 1-phosphatidyl-1D-myo-inositol 3-phosphate (1-16:0, 2-16:1) [cell envelope] + phosphate [cell envelope]. PI 3,5-P2 phosphatase (1-16:0, 2-16:1), cell envelope (No2), encoded by INP53 [YOR109W].
- H2O + 1-phosphatidyl-1D-myo-inositol 3,5-bisphosphate (1-16:1, 2-16:1) → pmet_r_3177 in the cell envelope. PI 3,5-P2 phosphatase (1-16:1, 2-16:1), cell envelope (arm), encoded by INP52 [YNL106C] or INP53 [YOR109W].
- 2.5253e-05 prot_P50942 [cytoplasm] + pmet_r_3177 [cell envelope] → phosphate [cell envelope] + 1-phosphatidyl-1D-myo-inositol 3-phosphate (1-16:1, 2-16:1) [cell envelope]. PI 3,5-P2 phosphatase (1-16:1, 2-16:1), cell envelope (No1), encoded by INP52 [YNL106C].
- H2O + 1-phosphatidyl-1D-myo-inositol 3-phosphate (1-16:1, 2-16:1) → pmet_r_3113 in the cell envelope. PI 3-P phosphatase (1-16:1, 2-16:1), cell envelope (arm), encoded by INP52 [YNL106C] or INP53 [YOR109W].
- 2.5253e-05 prot_P50942 [cytoplasm] + pmet_r_3113 [cell envelope] → 1-phosphatidyl-1D-myo-inositol (1-16:1, 2-16:1) [cell envelope] + phosphate [cell envelope]. PI 3-P phosphatase (1-16:1, 2-16:1), cell envelope (No1), encoded by INP52 [YNL106C].
- ATP + 1-phosphatidyl-1D-myo-inositol (1-16:1, 2-16:1) → pmet_r_2821 in the cell envelope. phosphatidylinositol 4-kinase (1-16:1, 2-16:1), cell envelope (arm), encoded by LSB6 [YJL100W] or STT4 [YLR305C].
- 0.00010028 prot_P42951 [cytoplasm] + pmet_r_2821 [cell envelope] → H+ [cell envelope] + ADP [cell envelope] + 1-phosphatidyl-1D-myo-inositol 4-phosphate (1-16:1, 2-16:1) [cell envelope]. phosphatidylinositol 4-kinase (1-16:1, 2-16:1), cell envelope (No1), encoded by LSB6 [YJL100W].
- ATP [cell envelope] + 1-phosphatidyl-1D-myo-inositol 4-phosphate (1-16:1, 2-16:1) [cell envelope] + 0.00015525 prot_P38994 [cytoplasm] → H+ [cell envelope] + ADP [cell envelope] + 1-phosphatidyl-1D-myo-inositol 4,5-bisphosphate (1-16:1, 2-16:1) [cell envelope]. PI 4-P 5-kinase (1-16:1, 2-16:1), cell envelope (No1), encoded by MSS4 [YDR208W].
- 1-phosphatidyl-1D-myo-inositol 4,5-bisphosphate (1-16:1, 2-16:1) + H2O → pmet_r_3193 in the cell envelope. PI 4,5-P2 phosphatase (1-16:1, 2-16:1), cell envelope (arm), encoded by INP51 [YIL002C] or INP52 [YNL106C] or INP53 [YOR109W].
- 2.5253e-05 prot_P40559 [cytoplasm] + pmet_r_3193 [cell envelope] → 1-phosphatidyl-1D-myo-inositol 4-phosphate (1-16:1, 2-16:1) [cell envelope] + phosphate [cell envelope]. PI 4,5-P2 phosphatase (1-16:1, 2-16:1), cell envelope (No1), encoded by INP51 [YIL002C].
- 1-phosphatidyl-1D-myo-inositol 4-phosphate (1-16:1, 2-16:1) + H2O → pmet_r_3145 in the cell envelope. PI 4-P phosphatase (1-16:1, 2-16:1), cell envelope (arm), encoded by INP52 [YNL106C] or INP53 [YOR109W].
- 2.5253e-05 prot_P50942 [cytoplasm] + pmet_r_3145 [cell envelope] → 1-phosphatidyl-1D-myo-inositol (1-16:1, 2-16:1) [cell envelope] + phosphate [cell envelope]. PI 4-P phosphatase (1-16:1, 2-16:1), cell envelope (No1), encoded by INP52 [YNL106C].
- 2.5253e-05 prot_Q12271 [cytoplasm] + pmet_r_3145 [cell envelope] → 1-phosphatidyl-1D-myo-inositol (1-16:1, 2-16:1) [cell envelope] + phosphate [cell envelope]. PI 4-P phosphatase (1-16:1, 2-16:1), cell envelope (No2), encoded by INP53 [YOR109W].
- 2.5253e-05 prot_P50942 [cytoplasm] + pmet_r_3193 [cell envelope] → 1-phosphatidyl-1D-myo-inositol 4-phosphate (1-16:1, 2-16:1) [cell envelope] + phosphate [cell envelope]. PI 4,5-P2 phosphatase (1-16:1, 2-16:1), cell envelope (No2), encoded by INP52 [YNL106C].
- 2.5253e-05 prot_Q12271 [cytoplasm] + pmet_r_3193 [cell envelope] → 1-phosphatidyl-1D-myo-inositol 4-phosphate (1-16:1, 2-16:1) [cell envelope] + phosphate [cell envelope]. PI 4,5-P2 phosphatase (1-16:1, 2-16:1), cell envelope (No3), encoded by INP53 [YOR109W].
- 0.00010028 prot_P37297 [cytoplasm] + pmet_r_2821 [cell envelope] → H+ [cell envelope] + ADP [cell envelope] + 1-phosphatidyl-1D-myo-inositol 4-phosphate (1-16:1, 2-16:1) [cell envelope]. phosphatidylinositol 4-kinase (1-16:1, 2-16:1), cell envelope (No2), encoded by STT4 [YLR305C].
- 2.5253e-05 prot_Q12271 [cytoplasm] + pmet_r_3113 [cell envelope] → 1-phosphatidyl-1D-myo-inositol (1-16:1, 2-16:1) [cell envelope] + phosphate [cell envelope]. PI 3-P phosphatase (1-16:1, 2-16:1), cell envelope (No2), encoded by INP53 [YOR109W].
- 2.5253e-05 prot_Q12271 [cytoplasm] + pmet_r_3177 [cell envelope] → phosphate [cell envelope] + 1-phosphatidyl-1D-myo-inositol 3-phosphate (1-16:1, 2-16:1) [cell envelope]. PI 3,5-P2 phosphatase (1-16:1, 2-16:1), cell envelope (No2), encoded by INP53 [YOR109W].
- H2O + 1-phosphatidyl-1D-myo-inositol 3,5-bisphosphate (1-18:0, 2-16:1) → pmet_r_3178 in the cell envelope. PI 3,5-P2 phosphatase (1-18:0, 2-16:1), cell envelope (arm), encoded by INP52 [YNL106C] or INP53 [YOR109W].
- 2.5253e-05 prot_P50942 [cytoplasm] + pmet_r_3178 [cell envelope] → phosphate [cell envelope] + 1-phosphatidyl-1D-myo-inositol 3-phosphate (1-18:0, 2-16:1) [cell envelope]. PI 3,5-P2 phosphatase (1-18:0, 2-16:1), cell envelope (No1), encoded by INP52 [YNL106C].
- H2O + 1-phosphatidyl-1D-myo-inositol 3-phosphate (1-18:0, 2-16:1) → pmet_r_3114 in the cell envelope. PI 3-P phosphatase (1-18:0, 2-16:1), cell envelope (arm), encoded by INP52 [YNL106C] or INP53 [YOR109W].
- 2.5253e-05 prot_P50942 [cytoplasm] + pmet_r_3114 [cell envelope] → 1-phosphatidyl-1D-myo-inositol (1-18:0, 2-16:1) [cell envelope] + phosphate [cell envelope]. PI 3-P phosphatase (1-18:0, 2-16:1), cell envelope (No1), encoded by INP52 [YNL106C].
- ATP + 1-phosphatidyl-1D-myo-inositol (1-18:0, 2-16:1) → pmet_r_2822 in the cell envelope. phosphatidylinositol 4-kinase (1-18:0, 2-16:1), cell envelope (arm), encoded by LSB6 [YJL100W] or STT4 [YLR305C].
- 0.00010028 prot_P42951 [cytoplasm] + pmet_r_2822 [cell envelope] → H+ [cell envelope] + ADP [cell envelope] + 1-phosphatidyl-1D-myo-inositol 4-phosphate (1-18:0, 2-16:1) [cell envelope]. phosphatidylinositol 4-kinase (1-18:0, 2-16:1), cell envelope (No1), encoded by LSB6 [YJL100W].
- ATP [cell envelope] + 1-phosphatidyl-1D-myo-inositol 4-phosphate (1-18:0, 2-16:1) [cell envelope] + 0.00015525 prot_P38994 [cytoplasm] → H+ [cell envelope] + ADP [cell envelope] + 1-phosphatidyl-1D-myo-inositol 4,5-bisphosphate (1-18:0, 2-16:1) [cell envelope]. PI 4-P 5-kinase (1-18:0, 2-16:1), cell envelope (No1), encoded by MSS4 [YDR208W].
- 1-phosphatidyl-1D-myo-inositol 4,5-bisphosphate (1-18:0, 2-16:1) + H2O → pmet_r_3194 in the cell envelope. PI 4,5-P2 phosphatase (1-18:0, 2-16:1), cell envelope (arm), encoded by INP51 [YIL002C] or INP52 [YNL106C] or INP53 [YOR109W].
- 2.5253e-05 prot_P40559 [cytoplasm] + pmet_r_3194 [cell envelope] → 1-phosphatidyl-1D-myo-inositol 4-phosphate (1-18:0, 2-16:1) [cell envelope] + phosphate [cell envelope]. PI 4,5-P2 phosphatase (1-18:0, 2-16:1), cell envelope (No1), encoded by INP51 [YIL002C].
- 1-phosphatidyl-1D-myo-inositol 4-phosphate (1-18:0, 2-16:1) + H2O → pmet_r_3146 in the cell envelope. PI 4-P phosphatase (1-18:0, 2-16:1), cell envelope (arm), encoded by INP52 [YNL106C] or INP53 [YOR109W].
- 2.5253e-05 prot_P50942 [cytoplasm] + pmet_r_3146 [cell envelope] → 1-phosphatidyl-1D-myo-inositol (1-18:0, 2-16:1) [cell envelope] + phosphate [cell envelope]. PI 4-P phosphatase (1-18:0, 2-16:1), cell envelope (No1), encoded by INP52 [YNL106C].
- 2.5253e-05 prot_Q12271 [cytoplasm] + pmet_r_3146 [cell envelope] → 1-phosphatidyl-1D-myo-inositol (1-18:0, 2-16:1) [cell envelope] + phosphate [cell envelope]. PI 4-P phosphatase (1-18:0, 2-16:1), cell envelope (No2), encoded by INP53 [YOR109W].
- 2.5253e-05 prot_P50942 [cytoplasm] + pmet_r_3194 [cell envelope] → 1-phosphatidyl-1D-myo-inositol 4-phosphate (1-18:0, 2-16:1) [cell envelope] + phosphate [cell envelope]. PI 4,5-P2 phosphatase (1-18:0, 2-16:1), cell envelope (No2), encoded by INP52 [YNL106C].
- 2.5253e-05 prot_Q12271 [cytoplasm] + pmet_r_3194 [cell envelope] → 1-phosphatidyl-1D-myo-inositol 4-phosphate (1-18:0, 2-16:1) [cell envelope] + phosphate [cell envelope]. PI 4,5-P2 phosphatase (1-18:0, 2-16:1), cell envelope (No3), encoded by INP53 [YOR109W].
- 0.00010028 prot_P37297 [cytoplasm] + pmet_r_2822 [cell envelope] → H+ [cell envelope] + ADP [cell envelope] + 1-phosphatidyl-1D-myo-inositol 4-phosphate (1-18:0, 2-16:1) [cell envelope]. phosphatidylinositol 4-kinase (1-18:0, 2-16:1), cell envelope (No2), encoded by STT4 [YLR305C].
- 2.5253e-05 prot_Q12271 [cytoplasm] + pmet_r_3114 [cell envelope] → 1-phosphatidyl-1D-myo-inositol (1-18:0, 2-16:1) [cell envelope] + phosphate [cell envelope]. PI 3-P phosphatase (1-18:0, 2-16:1), cell envelope (No2), encoded by INP53 [YOR109W].
- 2.5253e-05 prot_Q12271 [cytoplasm] + pmet_r_3178 [cell envelope] → phosphate [cell envelope] + 1-phosphatidyl-1D-myo-inositol 3-phosphate (1-18:0, 2-16:1) [cell envelope]. PI 3,5-P2 phosphatase (1-18:0, 2-16:1), cell envelope (No2), encoded by INP53 [YOR109W].
- H2O + 1-phosphatidyl-1D-myo-inositol 3,5-bisphosphate (1-18:1, 2-16:1) → pmet_r_3179 in the cell envelope. PI 3,5-P2 phosphatase (1-18:1, 2-16:1), cell envelope (arm), encoded by INP52 [YNL106C] or INP53 [YOR109W].
- 2.5253e-05 prot_P50942 [cytoplasm] + pmet_r_3179 [cell envelope] → phosphate [cell envelope] + 1-phosphatidyl-1D-myo-inositol 3-phosphate (1-18:1, 2-16:1) [cell envelope]. PI 3,5-P2 phosphatase (1-18:1, 2-16:1), cell envelope (No1), encoded by INP52 [YNL106C].
- H2O + 1-phosphatidyl-1D-myo-inositol 3-phosphate (1-18:1, 2-16:1) → pmet_r_3115 in the cell envelope. PI 3-P phosphatase (1-18:1, 2-16:1), cell envelope (arm), encoded by INP52 [YNL106C] or INP53 [YOR109W].
- 2.5253e-05 prot_P50942 [cytoplasm] + pmet_r_3115 [cell envelope] → 1-phosphatidyl-1D-myo-inositol (1-18:1, 2-16:1) [cell envelope] + phosphate [cell envelope]. PI 3-P phosphatase (1-18:1, 2-16:1), cell envelope (No1), encoded by INP52 [YNL106C].
- ATP + 1-phosphatidyl-1D-myo-inositol (1-18:1, 2-16:1) → pmet_r_2823 in the cell envelope. phosphatidylinositol 4-kinase (1-18:1, 2-16:1), cell envelope (arm), encoded by LSB6 [YJL100W] or STT4 [YLR305C].
- 0.00010028 prot_P42951 [cytoplasm] + pmet_r_2823 [cell envelope] → H+ [cell envelope] + ADP [cell envelope] + 1-phosphatidyl-1D-myo-inositol 4-phosphate (1-18:1, 2-16:1) [cell envelope]. phosphatidylinositol 4-kinase (1-18:1, 2-16:1), cell envelope (No1), encoded by LSB6 [YJL100W].
- ATP [cell envelope] + 1-phosphatidyl-1D-myo-inositol 4-phosphate (1-18:1, 2-16:1) [cell envelope] + 0.00015525 prot_P38994 [cytoplasm] → H+ [cell envelope] + ADP [cell envelope] + 1-phosphatidyl-1D-myo-inositol 4,5-bisphosphate (1-18:1, 2-16:1) [cell envelope]. PI 4-P 5-kinase (1-18:1, 2-16:1), cell envelope (No1), encoded by MSS4 [YDR208W].
- 1-phosphatidyl-1D-myo-inositol 4,5-bisphosphate (1-18:1, 2-16:1) + H2O → pmet_r_3195 in the cell envelope. PI 4,5-P2 phosphatase (1-18:1, 2-16:1), cell envelope (arm), encoded by INP51 [YIL002C] or INP52 [YNL106C] or INP53 [YOR109W].
- 2.5253e-05 prot_P40559 [cytoplasm] + pmet_r_3195 [cell envelope] → 1-phosphatidyl-1D-myo-inositol 4-phosphate (1-18:1, 2-16:1) [cell envelope] + phosphate [cell envelope]. PI 4,5-P2 phosphatase (1-18:1, 2-16:1), cell envelope (No1), encoded by INP51 [YIL002C].
- 1-phosphatidyl-1D-myo-inositol 4-phosphate (1-18:1, 2-16:1) + H2O → pmet_r_3147 in the cell envelope. PI 4-P phosphatase (1-18:1, 2-16:1), cell envelope (arm), encoded by INP52 [YNL106C] or INP53 [YOR109W].
- 2.5253e-05 prot_P50942 [cytoplasm] + pmet_r_3147 [cell envelope] → 1-phosphatidyl-1D-myo-inositol (1-18:1, 2-16:1) [cell envelope] + phosphate [cell envelope]. PI 4-P phosphatase (1-18:1, 2-16:1), cell envelope (No1), encoded by INP52 [YNL106C].
- 2.5253e-05 prot_Q12271 [cytoplasm] + pmet_r_3147 [cell envelope] → 1-phosphatidyl-1D-myo-inositol (1-18:1, 2-16:1) [cell envelope] + phosphate [cell envelope]. PI 4-P phosphatase (1-18:1, 2-16:1), cell envelope (No2), encoded by INP53 [YOR109W].
- 2.5253e-05 prot_P50942 [cytoplasm] + pmet_r_3195 [cell envelope] → 1-phosphatidyl-1D-myo-inositol 4-phosphate (1-18:1, 2-16:1) [cell envelope] + phosphate [cell envelope]. PI 4,5-P2 phosphatase (1-18:1, 2-16:1), cell envelope (No2), encoded by INP52 [YNL106C].
- 2.5253e-05 prot_Q12271 [cytoplasm] + pmet_r_3195 [cell envelope] → 1-phosphatidyl-1D-myo-inositol 4-phosphate (1-18:1, 2-16:1) [cell envelope] + phosphate [cell envelope]. PI 4,5-P2 phosphatase (1-18:1, 2-16:1), cell envelope (No3), encoded by INP53 [YOR109W].
- 0.00010028 prot_P37297 [cytoplasm] + pmet_r_2823 [cell envelope] → H+ [cell envelope] + ADP [cell envelope] + 1-phosphatidyl-1D-myo-inositol 4-phosphate (1-18:1, 2-16:1) [cell envelope]. phosphatidylinositol 4-kinase (1-18:1, 2-16:1), cell envelope (No2), encoded by STT4 [YLR305C].
- 2.5253e-05 prot_Q12271 [cytoplasm] + pmet_r_3115 [cell envelope] → 1-phosphatidyl-1D-myo-inositol (1-18:1, 2-16:1) [cell envelope] + phosphate [cell envelope]. PI 3-P phosphatase (1-18:1, 2-16:1), cell envelope (No2), encoded by INP53 [YOR109W].
- 2.5253e-05 prot_Q12271 [cytoplasm] + pmet_r_3179 [cell envelope] → phosphate [cell envelope] + 1-phosphatidyl-1D-myo-inositol 3-phosphate (1-18:1, 2-16:1) [cell envelope]. PI 3,5-P2 phosphatase (1-18:1, 2-16:1), cell envelope (No2), encoded by INP53 [YOR109W].
- H2O + 1-phosphatidyl-1D-myo-inositol 3,5-bisphosphate (1-16:0, 2-18:1) → pmet_r_3180 in the cell envelope. PI 3,5-P2 phosphatase (1-16:0, 2-18:1), cell envelope (arm), encoded by INP52 [YNL106C] or INP53 [YOR109W].
- 2.5253e-05 prot_P50942 [cytoplasm] + pmet_r_3180 [cell envelope] → phosphate [cell envelope] + 1-phosphatidyl-1D-myo-inositol 3-phosphate (1-16:0, 2-18:1) [cell envelope]. PI 3,5-P2 phosphatase (1-16:0, 2-18:1), cell envelope (No1), encoded by INP52 [YNL106C].
- H2O + 1-phosphatidyl-1D-myo-inositol 3-phosphate (1-16:0, 2-18:1) → pmet_r_3116 in the cell envelope. PI 3-P phosphatase (1-16:0, 2-18:1), cell envelope (arm), encoded by INP52 [YNL106C] or INP53 [YOR109W].
- 2.5253e-05 prot_P50942 [cytoplasm] + pmet_r_3116 [cell envelope] → 1-phosphatidyl-1D-myo-inositol (1-16:0, 2-18:1) [cell envelope] + phosphate [cell envelope]. PI 3-P phosphatase (1-16:0, 2-18:1), cell envelope (No1), encoded by INP52 [YNL106C].
- ATP + 1-phosphatidyl-1D-myo-inositol (1-16:0, 2-18:1) → pmet_r_2824 in the cell envelope. phosphatidylinositol 4-kinase (1-16:0, 2-18:1), cell envelope (arm), encoded by LSB6 [YJL100W] or STT4 [YLR305C].
- 0.00010028 prot_P42951 [cytoplasm] + pmet_r_2824 [cell envelope] → H+ [cell envelope] + ADP [cell envelope] + 1-phosphatidyl-1D-myo-inositol 4-phosphate (1-16:0, 2-18:1) [cell envelope]. phosphatidylinositol 4-kinase (1-16:0, 2-18:1), cell envelope (No1), encoded by LSB6 [YJL100W].
- ATP [cell envelope] + 1-phosphatidyl-1D-myo-inositol 4-phosphate (1-16:0, 2-18:1) [cell envelope] + 0.00015525 prot_P38994 [cytoplasm] → H+ [cell envelope] + ADP [cell envelope] + 1-phosphatidyl-1D-myo-inositol 4,5-bisphosphate (1-16:0, 2-18:1) [cell envelope]. PI 4-P 5-kinase (1-16:0, 2-18:1), cell envelope (No1), encoded by MSS4 [YDR208W].
- 1-phosphatidyl-1D-myo-inositol 4,5-bisphosphate (1-16:0, 2-18:1) + H2O → pmet_r_3196 in the cell envelope. PI 4,5-P2 phosphatase (1-16:0, 2-18:1), cell envelope (arm), encoded by INP51 [YIL002C] or INP52 [YNL106C] or INP53 [YOR109W].
- 2.5253e-05 prot_P40559 [cytoplasm] + pmet_r_3196 [cell envelope] → 1-phosphatidyl-1D-myo-inositol 4-phosphate (1-16:0, 2-18:1) [cell envelope] + phosphate [cell envelope]. PI 4,5-P2 phosphatase (1-16:0, 2-18:1), cell envelope (No1), encoded by INP51 [YIL002C].
- 1-phosphatidyl-1D-myo-inositol 4-phosphate (1-16:0, 2-18:1) + H2O → pmet_r_3148 in the cell envelope. PI 4-P phosphatase (1-16:0, 2-18:1), cell envelope (arm), encoded by INP52 [YNL106C] or INP53 [YOR109W].
- 2.5253e-05 prot_P50942 [cytoplasm] + pmet_r_3148 [cell envelope] → 1-phosphatidyl-1D-myo-inositol (1-16:0, 2-18:1) [cell envelope] + phosphate [cell envelope]. PI 4-P phosphatase (1-16:0, 2-18:1), cell envelope (No1), encoded by INP52 [YNL106C].
- 2.5253e-05 prot_Q12271 [cytoplasm] + pmet_r_3148 [cell envelope] → 1-phosphatidyl-1D-myo-inositol (1-16:0, 2-18:1) [cell envelope] + phosphate [cell envelope]. PI 4-P phosphatase (1-16:0, 2-18:1), cell envelope (No2), encoded by INP53 [YOR109W].
- 2.5253e-05 prot_P50942 [cytoplasm] + pmet_r_3196 [cell envelope] → 1-phosphatidyl-1D-myo-inositol 4-phosphate (1-16:0, 2-18:1) [cell envelope] + phosphate [cell envelope]. PI 4,5-P2 phosphatase (1-16:0, 2-18:1), cell envelope (No2), encoded by INP52 [YNL106C].
- 2.5253e-05 prot_Q12271 [cytoplasm] + pmet_r_3196 [cell envelope] → 1-phosphatidyl-1D-myo-inositol 4-phosphate (1-16:0, 2-18:1) [cell envelope] + phosphate [cell envelope]. PI 4,5-P2 phosphatase (1-16:0, 2-18:1), cell envelope (No3), encoded by INP53 [YOR109W].
- 0.00010028 prot_P37297 [cytoplasm] + pmet_r_2824 [cell envelope] → H+ [cell envelope] + ADP [cell envelope] + 1-phosphatidyl-1D-myo-inositol 4-phosphate (1-16:0, 2-18:1) [cell envelope]. phosphatidylinositol 4-kinase (1-16:0, 2-18:1), cell envelope (No2), encoded by STT4 [YLR305C].
- 2.5253e-05 prot_Q12271 [cytoplasm] + pmet_r_3116 [cell envelope] → 1-phosphatidyl-1D-myo-inositol (1-16:0, 2-18:1) [cell envelope] + phosphate [cell envelope]. PI 3-P phosphatase (1-16:0, 2-18:1), cell envelope (No2), encoded by INP53 [YOR109W].
- 2.5253e-05 prot_Q12271 [cytoplasm] + pmet_r_3180 [cell envelope] → phosphate [cell envelope] + 1-phosphatidyl-1D-myo-inositol 3-phosphate (1-16:0, 2-18:1) [cell envelope]. PI 3,5-P2 phosphatase (1-16:0, 2-18:1), cell envelope (No2), encoded by INP53 [YOR109W].
- H2O + 1-phosphatidyl-1D-myo-inositol 3,5-bisphosphate (1-16:1, 2-18:1) → pmet_r_3181 in the cell envelope. PI 3,5-P2 phosphatase (1-16:1, 2-18:1), cell envelope (arm), encoded by INP52 [YNL106C] or INP53 [YOR109W].
- 2.5253e-05 prot_P50942 [cytoplasm] + pmet_r_3181 [cell envelope] → phosphate [cell envelope] + 1-phosphatidyl-1D-myo-inositol 3-phosphate (1-16:1, 2-18:1) [cell envelope]. PI 3,5-P2 phosphatase (1-16:1, 2-18:1), cell envelope (No1), encoded by INP52 [YNL106C].
- H2O + 1-phosphatidyl-1D-myo-inositol 3-phosphate (1-16:1, 2-18:1) → pmet_r_3117 in the cell envelope. PI 3-P phosphatase (1-16:1, 2-18:1), cell envelope (arm), encoded by INP52 [YNL106C] or INP53 [YOR109W].
- 2.5253e-05 prot_P50942 [cytoplasm] + pmet_r_3117 [cell envelope] → 1-phosphatidyl-1D-myo-inositol (1-16:1, 2-18:1) [cell envelope] + phosphate [cell envelope]. PI 3-P phosphatase (1-16:1, 2-18:1), cell envelope (No1), encoded by INP52 [YNL106C].
- ATP + 1-phosphatidyl-1D-myo-inositol (1-16:1, 2-18:1) → pmet_r_2825 in the cell envelope. phosphatidylinositol 4-kinase (1-16:1, 2-18:1), cell envelope (arm), encoded by LSB6 [YJL100W] or STT4 [YLR305C].
- 0.00010028 prot_P42951 [cytoplasm] + pmet_r_2825 [cell envelope] → H+ [cell envelope] + ADP [cell envelope] + 1-phosphatidyl-1D-myo-inositol 4-phosphate (1-16:1, 2-18:1) [cell envelope]. phosphatidylinositol 4-kinase (1-16:1, 2-18:1), cell envelope (No1), encoded by LSB6 [YJL100W].
- ATP [cell envelope] + 1-phosphatidyl-1D-myo-inositol 4-phosphate (1-16:1, 2-18:1) [cell envelope] + 0.00015525 prot_P38994 [cytoplasm] → H+ [cell envelope] + ADP [cell envelope] + 1-phosphatidyl-1D-myo-inositol 4,5-bisphosphate (1-16:1, 2-18:1) [cell envelope]. PI 4-P 5-kinase (1-16:1, 2-18:1), cell envelope (No1), encoded by MSS4 [YDR208W].
- 1-phosphatidyl-1D-myo-inositol 4,5-bisphosphate (1-16:1, 2-18:1) + H2O → pmet_r_3197 in the cell envelope. PI 4,5-P2 phosphatase (1-16:1, 2-18:1), cell envelope (arm), encoded by INP51 [YIL002C] or INP52 [YNL106C] or INP53 [YOR109W].
- 2.5253e-05 prot_P40559 [cytoplasm] + pmet_r_3197 [cell envelope] → 1-phosphatidyl-1D-myo-inositol 4-phosphate (1-16:1, 2-18:1) [cell envelope] + phosphate [cell envelope]. PI 4,5-P2 phosphatase (1-16:1, 2-18:1), cell envelope (No1), encoded by INP51 [YIL002C].
- 1-phosphatidyl-1D-myo-inositol 4-phosphate (1-16:1, 2-18:1) + H2O → pmet_r_3149 in the cell envelope. PI 4-P phosphatase (1-16:1, 2-18:1), cell envelope (arm), encoded by INP52 [YNL106C] or INP53 [YOR109W].
- 2.5253e-05 prot_P50942 [cytoplasm] + pmet_r_3149 [cell envelope] → 1-phosphatidyl-1D-myo-inositol (1-16:1, 2-18:1) [cell envelope] + phosphate [cell envelope]. PI 4-P phosphatase (1-16:1, 2-18:1), cell envelope (No1), encoded by INP52 [YNL106C].
- 2.5253e-05 prot_Q12271 [cytoplasm] + pmet_r_3149 [cell envelope] → 1-phosphatidyl-1D-myo-inositol (1-16:1, 2-18:1) [cell envelope] + phosphate [cell envelope]. PI 4-P phosphatase (1-16:1, 2-18:1), cell envelope (No2), encoded by INP53 [YOR109W].
- 2.5253e-05 prot_P50942 [cytoplasm] + pmet_r_3197 [cell envelope] → 1-phosphatidyl-1D-myo-inositol 4-phosphate (1-16:1, 2-18:1) [cell envelope] + phosphate [cell envelope]. PI 4,5-P2 phosphatase (1-16:1, 2-18:1), cell envelope (No2), encoded by INP52 [YNL106C].
- 2.5253e-05 prot_Q12271 [cytoplasm] + pmet_r_3197 [cell envelope] → 1-phosphatidyl-1D-myo-inositol 4-phosphate (1-16:1, 2-18:1) [cell envelope] + phosphate [cell envelope]. PI 4,5-P2 phosphatase (1-16:1, 2-18:1), cell envelope (No3), encoded by INP53 [YOR109W].
- 0.00010028 prot_P37297 [cytoplasm] + pmet_r_2825 [cell envelope] → H+ [cell envelope] + ADP [cell envelope] + 1-phosphatidyl-1D-myo-inositol 4-phosphate (1-16:1, 2-18:1) [cell envelope]. phosphatidylinositol 4-kinase (1-16:1, 2-18:1), cell envelope (No2), encoded by STT4 [YLR305C].
- 2.5253e-05 prot_Q12271 [cytoplasm] + pmet_r_3117 [cell envelope] → 1-phosphatidyl-1D-myo-inositol (1-16:1, 2-18:1) [cell envelope] + phosphate [cell envelope]. PI 3-P phosphatase (1-16:1, 2-18:1), cell envelope (No2), encoded by INP53 [YOR109W].
- 2.5253e-05 prot_Q12271 [cytoplasm] + pmet_r_3181 [cell envelope] → phosphate [cell envelope] + 1-phosphatidyl-1D-myo-inositol 3-phosphate (1-16:1, 2-18:1) [cell envelope]. PI 3,5-P2 phosphatase (1-16:1, 2-18:1), cell envelope (No2), encoded by INP53 [YOR109W].
- H2O + 1-phosphatidyl-1D-myo-inositol 3,5-bisphosphate (1-18:0, 2-18:1) → pmet_r_3182 in the cell envelope. PI 3,5-P2 phosphatase (1-18:0, 2-18:1), cell envelope (arm), encoded by INP52 [YNL106C] or INP53 [YOR109W].
- 2.5253e-05 prot_P50942 [cytoplasm] + pmet_r_3182 [cell envelope] → phosphate [cell envelope] + 1-phosphatidyl-1D-myo-inositol 3-phosphate (1-18:0, 2-18:1) [cell envelope]. PI 3,5-P2 phosphatase (1-18:0, 2-18:1), cell envelope (No1), encoded by INP52 [YNL106C].
- H2O + 1-phosphatidyl-1D-myo-inositol 3-phosphate (1-18:0, 2-18:1) → pmet_r_3118 in the cell envelope. PI 3-P phosphatase (1-18:0, 2-18:1), cell envelope (arm), encoded by INP52 [YNL106C] or INP53 [YOR109W].
- 2.5253e-05 prot_P50942 [cytoplasm] + pmet_r_3118 [cell envelope] → 1-phosphatidyl-1D-myo-inositol (1-18:0, 2-18:1) [cell envelope] + phosphate [cell envelope]. PI 3-P phosphatase (1-18:0, 2-18:1), cell envelope (No1), encoded by INP52 [YNL106C].
- ATP + 1-phosphatidyl-1D-myo-inositol (1-18:0, 2-18:1) → pmet_r_2826 in the cell envelope. phosphatidylinositol 4-kinase (1-18:0, 2-18:1), cell envelope (arm), encoded by LSB6 [YJL100W] or STT4 [YLR305C].
- 0.00010028 prot_P42951 [cytoplasm] + pmet_r_2826 [cell envelope] → H+ [cell envelope] + ADP [cell envelope] + 1-phosphatidyl-1D-myo-inositol 4-phosphate (1-18:0, 2-18:1) [cell envelope]. phosphatidylinositol 4-kinase (1-18:0, 2-18:1), cell envelope (No1), encoded by LSB6 [YJL100W].
- ATP [cell envelope] + 1-phosphatidyl-1D-myo-inositol 4-phosphate (1-18:0, 2-18:1) [cell envelope] + 0.00015525 prot_P38994 [cytoplasm] → H+ [cell envelope] + ADP [cell envelope] + 1-phosphatidyl-1D-myo-inositol 4,5-bisphosphate (1-18:0, 2-18:1) [cell envelope]. PI 4-P 5-kinase (1-18:0, 2-18:1), cell envelope (No1), encoded by MSS4 [YDR208W].
- 1-phosphatidyl-1D-myo-inositol 4,5-bisphosphate (1-18:0, 2-18:1) + H2O → pmet_r_3198 in the cell envelope. PI 4,5-P2 phosphatase (1-18:0, 2-18:1), cell envelope (arm), encoded by INP51 [YIL002C] or INP52 [YNL106C] or INP53 [YOR109W].
- 2.5253e-05 prot_P40559 [cytoplasm] + pmet_r_3198 [cell envelope] → 1-phosphatidyl-1D-myo-inositol 4-phosphate (1-18:0, 2-18:1) [cell envelope] + phosphate [cell envelope]. PI 4,5-P2 phosphatase (1-18:0, 2-18:1), cell envelope (No1), encoded by INP51 [YIL002C].
- 1-phosphatidyl-1D-myo-inositol 4-phosphate (1-18:0, 2-18:1) + H2O → pmet_r_3150 in the cell envelope. PI 4-P phosphatase (1-18:0, 2-18:1), cell envelope (arm), encoded by INP52 [YNL106C] or INP53 [YOR109W].
- 2.5253e-05 prot_P50942 [cytoplasm] + pmet_r_3150 [cell envelope] → 1-phosphatidyl-1D-myo-inositol (1-18:0, 2-18:1) [cell envelope] + phosphate [cell envelope]. PI 4-P phosphatase (1-18:0, 2-18:1), cell envelope (No1), encoded by INP52 [YNL106C].
- 2.5253e-05 prot_Q12271 [cytoplasm] + pmet_r_3150 [cell envelope] → 1-phosphatidyl-1D-myo-inositol (1-18:0, 2-18:1) [cell envelope] + phosphate [cell envelope]. PI 4-P phosphatase (1-18:0, 2-18:1), cell envelope (No2), encoded by INP53 [YOR109W].
- 2.5253e-05 prot_P50942 [cytoplasm] + pmet_r_3198 [cell envelope] → 1-phosphatidyl-1D-myo-inositol 4-phosphate (1-18:0, 2-18:1) [cell envelope] + phosphate [cell envelope]. PI 4,5-P2 phosphatase (1-18:0, 2-18:1), cell envelope (No2), encoded by INP52 [YNL106C].
- 2.5253e-05 prot_Q12271 [cytoplasm] + pmet_r_3198 [cell envelope] → 1-phosphatidyl-1D-myo-inositol 4-phosphate (1-18:0, 2-18:1) [cell envelope] + phosphate [cell envelope]. PI 4,5-P2 phosphatase (1-18:0, 2-18:1), cell envelope (No3), encoded by INP53 [YOR109W].
- 0.00010028 prot_P37297 [cytoplasm] + pmet_r_2826 [cell envelope] → H+ [cell envelope] + ADP [cell envelope] + 1-phosphatidyl-1D-myo-inositol 4-phosphate (1-18:0, 2-18:1) [cell envelope]. phosphatidylinositol 4-kinase (1-18:0, 2-18:1), cell envelope (No2), encoded by STT4 [YLR305C].
- 2.5253e-05 prot_Q12271 [cytoplasm] + pmet_r_3118 [cell envelope] → 1-phosphatidyl-1D-myo-inositol (1-18:0, 2-18:1) [cell envelope] + phosphate [cell envelope]. PI 3-P phosphatase (1-18:0, 2-18:1), cell envelope (No2), encoded by INP53 [YOR109W].
- 2.5253e-05 prot_Q12271 [cytoplasm] + pmet_r_3182 [cell envelope] → phosphate [cell envelope] + 1-phosphatidyl-1D-myo-inositol 3-phosphate (1-18:0, 2-18:1) [cell envelope]. PI 3,5-P2 phosphatase (1-18:0, 2-18:1), cell envelope (No2), encoded by INP53 [YOR109W].
- H2O + 1-phosphatidyl-1D-myo-inositol 3,5-bisphosphate (1-18:1, 2-18:1) → pmet_r_3183 in the cell envelope. PI 3,5-P2 phosphatase (1-18:1, 2-18:1), cell envelope (arm), encoded by INP52 [YNL106C] or INP53 [YOR109W].
- 2.5253e-05 prot_P50942 [cytoplasm] + pmet_r_3183 [cell envelope] → phosphate [cell envelope] + 1-phosphatidyl-1D-myo-inositol 3-phosphate (1-18:1, 2-18:1) [cell envelope]. PI 3,5-P2 phosphatase (1-18:1, 2-18:1), cell envelope (No1), encoded by INP52 [YNL106C].
- H2O + 1-phosphatidyl-1D-myo-inositol 3-phosphate (1-18:1, 2-18:1) → pmet_r_3119 in the cell envelope. PI 3-P phosphatase (1-18:1, 2-18:1), cell envelope (arm), encoded by INP52 [YNL106C] or INP53 [YOR109W].
- 2.5253e-05 prot_P50942 [cytoplasm] + pmet_r_3119 [cell envelope] → 1-phosphatidyl-1D-myo-inositol (1-18:1, 2-18:1) [cell envelope] + phosphate [cell envelope]. PI 3-P phosphatase (1-18:1, 2-18:1), cell envelope (No1), encoded by INP52 [YNL106C].
- ATP + 1-phosphatidyl-1D-myo-inositol (1-18:1, 2-18:1) → pmet_r_2827 in the cell envelope. phosphatidylinositol 4-kinase (1-18:1, 2-18:1), cell envelope (arm), encoded by LSB6 [YJL100W] or STT4 [YLR305C].
- 0.00010028 prot_P42951 [cytoplasm] + pmet_r_2827 [cell envelope] → H+ [cell envelope] + ADP [cell envelope] + 1-phosphatidyl-1D-myo-inositol 4-phosphate (1-18:1, 2-18:1) [cell envelope]. phosphatidylinositol 4-kinase (1-18:1, 2-18:1), cell envelope (No1), encoded by LSB6 [YJL100W].
- ATP [cell envelope] + 1-phosphatidyl-1D-myo-inositol 4-phosphate (1-18:1, 2-18:1) [cell envelope] + 0.00015525 prot_P38994 [cytoplasm] → H+ [cell envelope] + ADP [cell envelope] + 1-phosphatidyl-1D-myo-inositol 4,5-bisphosphate (1-18:1, 2-18:1) [cell envelope]. PI 4-P 5-kinase (1-18:1, 2-18:1), cell envelope (No1), encoded by MSS4 [YDR208W].
- 1-phosphatidyl-1D-myo-inositol 4,5-bisphosphate (1-18:1, 2-18:1) + H2O → pmet_r_3199 in the cell envelope. PI 4,5-P2 phosphatase (1-18:1, 2-18:1), cell envelope (arm), encoded by INP51 [YIL002C] or INP52 [YNL106C] or INP53 [YOR109W].
- 2.5253e-05 prot_P40559 [cytoplasm] + pmet_r_3199 [cell envelope] → 1-phosphatidyl-1D-myo-inositol 4-phosphate (1-18:1, 2-18:1) [cell envelope] + phosphate [cell envelope]. PI 4,5-P2 phosphatase (1-18:1, 2-18:1), cell envelope (No1), encoded by INP51 [YIL002C].
- 1-phosphatidyl-1D-myo-inositol 4-phosphate (1-18:1, 2-18:1) + H2O → pmet_r_3151 in the cell envelope. PI 4-P phosphatase (1-18:1, 2-18:1), cell envelope (arm), encoded by INP52 [YNL106C] or INP53 [YOR109W].
- 2.5253e-05 prot_P50942 [cytoplasm] + pmet_r_3151 [cell envelope] → 1-phosphatidyl-1D-myo-inositol (1-18:1, 2-18:1) [cell envelope] + phosphate [cell envelope]. PI 4-P phosphatase (1-18:1, 2-18:1), cell envelope (No1), encoded by INP52 [YNL106C].
- 2.5253e-05 prot_Q12271 [cytoplasm] + pmet_r_3151 [cell envelope] → 1-phosphatidyl-1D-myo-inositol (1-18:1, 2-18:1) [cell envelope] + phosphate [cell envelope]. PI 4-P phosphatase (1-18:1, 2-18:1), cell envelope (No2), encoded by INP53 [YOR109W].
- 2.5253e-05 prot_P50942 [cytoplasm] + pmet_r_3199 [cell envelope] → 1-phosphatidyl-1D-myo-inositol 4-phosphate (1-18:1, 2-18:1) [cell envelope] + phosphate [cell envelope]. PI 4,5-P2 phosphatase (1-18:1, 2-18:1), cell envelope (No2), encoded by INP52 [YNL106C].
- 2.5253e-05 prot_Q12271 [cytoplasm] + pmet_r_3199 [cell envelope] → 1-phosphatidyl-1D-myo-inositol 4-phosphate (1-18:1, 2-18:1) [cell envelope] + phosphate [cell envelope]. PI 4,5-P2 phosphatase (1-18:1, 2-18:1), cell envelope (No3), encoded by INP53 [YOR109W].
- 0.00010028 prot_P37297 [cytoplasm] + pmet_r_2827 [cell envelope] → H+ [cell envelope] + ADP [cell envelope] + 1-phosphatidyl-1D-myo-inositol 4-phosphate (1-18:1, 2-18:1) [cell envelope]. phosphatidylinositol 4-kinase (1-18:1, 2-18:1), cell envelope (No2), encoded by STT4 [YLR305C].
- 2.5253e-05 prot_Q12271 [cytoplasm] + pmet_r_3119 [cell envelope] → 1-phosphatidyl-1D-myo-inositol (1-18:1, 2-18:1) [cell envelope] + phosphate [cell envelope]. PI 3-P phosphatase (1-18:1, 2-18:1), cell envelope (No2), encoded by INP53 [YOR109W].
- 2.5253e-05 prot_Q12271 [cytoplasm] + pmet_r_3183 [cell envelope] → phosphate [cell envelope] + 1-phosphatidyl-1D-myo-inositol 3-phosphate (1-18:1, 2-18:1) [cell envelope]. PI 3,5-P2 phosphatase (1-18:1, 2-18:1), cell envelope (No2), encoded by INP53 [YOR109W].
- H2O + 1-phosphatidyl-1D-myo-inositol 3,5-bisphosphate (1-16:0, 2-16:1) → pmet_r_3184 in the cytoplasm. PI 3,5-P2 phosphatase (1-16:0, 2-16:1), cytoplasm (arm), encoded by INP52 [YNL106C] or INP53 [YOR109W].
- 2.5253e-05 prot_P50942 + pmet_r_3184 → phosphate + 1-phosphatidyl-1D-myo-inositol 3-phosphate (1-16:0, 2-16:1) in the cytoplasm. PI 3,5-P2 phosphatase (1-16:0, 2-16:1), cytoplasm (No1), encoded by INP52 [YNL106C].
- H2O + 1-phosphatidyl-1D-myo-inositol 3-phosphate (1-16:0, 2-16:1) → pmet_r_3120 in the cytoplasm. PI 3-P phosphatase (1-16:0, 2-16:1), cytoplasm (arm), encoded by YMR1 [YJR110W] or INP52 [YNL106C] or INP53 [YOR109W].
- pmet_r_3120 + 3.3347e-07 prot_P47147 → phosphate + 1-phosphatidyl-1D-myo-inositol (1-16:0, 2-16:1) in the cytoplasm. PI 3-P phosphatase (1-16:0, 2-16:1), cytoplasm (No1), encoded by YMR1 [YJR110W].
- 2.5253e-05 prot_P50942 + pmet_r_3120 → phosphate + 1-phosphatidyl-1D-myo-inositol (1-16:0, 2-16:1) in the cytoplasm. PI 3-P phosphatase (1-16:0, 2-16:1), cytoplasm (No2), encoded by INP52 [YNL106C].
- 2.5253e-05 prot_Q12271 + pmet_r_3120 → phosphate + 1-phosphatidyl-1D-myo-inositol (1-16:0, 2-16:1) in the cytoplasm. PI 3-P phosphatase (1-16:0, 2-16:1), cytoplasm (No3), encoded by INP53 [YOR109W].
- 2.5253e-05 prot_Q12271 + pmet_r_3184 → phosphate + 1-phosphatidyl-1D-myo-inositol 3-phosphate (1-16:0, 2-16:1) in the cytoplasm. PI 3,5-P2 phosphatase (1-16:0, 2-16:1), cytoplasm (No2), encoded by INP53 [YOR109W].
- H2O + 1-phosphatidyl-1D-myo-inositol 3,5-bisphosphate (1-16:1, 2-16:1) → pmet_r_3185 in the cytoplasm. PI 3,5-P2 phosphatase (1-16:1, 2-16:1), cytoplasm (arm), encoded by INP52 [YNL106C] or INP53 [YOR109W].
- 2.5253e-05 prot_P50942 + pmet_r_3185 → phosphate + 1-phosphatidyl-1D-myo-inositol 3-phosphate (1-16:1, 2-16:1) in the cytoplasm. PI 3,5-P2 phosphatase (1-16:1, 2-16:1), cytoplasm (No1), encoded by INP52 [YNL106C].
- H2O + 1-phosphatidyl-1D-myo-inositol 3-phosphate (1-16:1, 2-16:1) → pmet_r_3121 in the cytoplasm. PI 3-P phosphatase (1-16:1, 2-16:1), cytoplasm (arm), encoded by YMR1 [YJR110W] or INP52 [YNL106C] or INP53 [YOR109W].
- 3.3347e-07 prot_P47147 + pmet_r_3121 → phosphate + 1-phosphatidyl-1D-myo-inositol (1-16:1, 2-16:1) in the cytoplasm. PI 3-P phosphatase (1-16:1, 2-16:1), cytoplasm (No1), encoded by YMR1 [YJR110W].
- 2.5253e-05 prot_P50942 + pmet_r_3121 → phosphate + 1-phosphatidyl-1D-myo-inositol (1-16:1, 2-16:1) in the cytoplasm. PI 3-P phosphatase (1-16:1, 2-16:1), cytoplasm (No2), encoded by INP52 [YNL106C].
- 2.5253e-05 prot_Q12271 + pmet_r_3121 → phosphate + 1-phosphatidyl-1D-myo-inositol (1-16:1, 2-16:1) in the cytoplasm. PI 3-P phosphatase (1-16:1, 2-16:1), cytoplasm (No3), encoded by INP53 [YOR109W].
- 2.5253e-05 prot_Q12271 + pmet_r_3185 → phosphate + 1-phosphatidyl-1D-myo-inositol 3-phosphate (1-16:1, 2-16:1) in the cytoplasm. PI 3,5-P2 phosphatase (1-16:1, 2-16:1), cytoplasm (No2), encoded by INP53 [YOR109W].
- H2O + 1-phosphatidyl-1D-myo-inositol 3,5-bisphosphate (1-18:0, 2-16:1) → pmet_r_3186 in the cytoplasm. PI 3,5-P2 phosphatase (1-18:0, 2-16:1), cytoplasm (arm), encoded by INP52 [YNL106C] or INP53 [YOR109W].
- 2.5253e-05 prot_P50942 + pmet_r_3186 → phosphate + 1-phosphatidyl-1D-myo-inositol 3-phosphate (1-18:0, 2-16:1) in the cytoplasm. PI 3,5-P2 phosphatase (1-18:0, 2-16:1), cytoplasm (No1), encoded by INP52 [YNL106C].
- H2O + 1-phosphatidyl-1D-myo-inositol 3-phosphate (1-18:0, 2-16:1) → pmet_r_3122 in the cytoplasm. PI 3-P phosphatase (1-18:0, 2-16:1), cytoplasm (arm), encoded by YMR1 [YJR110W] or INP52 [YNL106C] or INP53 [YOR109W].
- 3.3347e-07 prot_P47147 + pmet_r_3122 → phosphate + 1-phosphatidyl-1D-myo-inositol (1-18:0, 2-16:1) in the cytoplasm. PI 3-P phosphatase (1-18:0, 2-16:1), cytoplasm (No1), encoded by YMR1 [YJR110W].
- 2.5253e-05 prot_P50942 + pmet_r_3122 → phosphate + 1-phosphatidyl-1D-myo-inositol (1-18:0, 2-16:1) in the cytoplasm. PI 3-P phosphatase (1-18:0, 2-16:1), cytoplasm (No2), encoded by INP52 [YNL106C].
- 2.5253e-05 prot_Q12271 + pmet_r_3122 → phosphate + 1-phosphatidyl-1D-myo-inositol (1-18:0, 2-16:1) in the cytoplasm. PI 3-P phosphatase (1-18:0, 2-16:1), cytoplasm (No3), encoded by INP53 [YOR109W].
- 2.5253e-05 prot_Q12271 + pmet_r_3186 → phosphate + 1-phosphatidyl-1D-myo-inositol 3-phosphate (1-18:0, 2-16:1) in the cytoplasm. PI 3,5-P2 phosphatase (1-18:0, 2-16:1), cytoplasm (No2), encoded by INP53 [YOR109W].
- H2O + 1-phosphatidyl-1D-myo-inositol 3,5-bisphosphate (1-18:1, 2-16:1) → pmet_r_3187 in the cytoplasm. PI 3,5-P2 phosphatase (1-18:1, 2-16:1), cytoplasm (arm), encoded by INP52 [YNL106C] or INP53 [YOR109W].
- 2.5253e-05 prot_P50942 + pmet_r_3187 → phosphate + 1-phosphatidyl-1D-myo-inositol 3-phosphate (1-18:1, 2-16:1) in the cytoplasm. PI 3,5-P2 phosphatase (1-18:1, 2-16:1), cytoplasm (No1), encoded by INP52 [YNL106C].
- H2O + 1-phosphatidyl-1D-myo-inositol 3-phosphate (1-18:1, 2-16:1) → pmet_r_3123 in the cytoplasm. PI 3-P phosphatase (1-18:1, 2-16:1), cytoplasm (arm), encoded by YMR1 [YJR110W] or INP52 [YNL106C] or INP53 [YOR109W].
- 3.3347e-07 prot_P47147 + pmet_r_3123 → phosphate + 1-phosphatidyl-1D-myo-inositol (1-18:1, 2-16:1) in the cytoplasm. PI 3-P phosphatase (1-18:1, 2-16:1), cytoplasm (No1), encoded by YMR1 [YJR110W].
- 2.5253e-05 prot_P50942 + pmet_r_3123 → phosphate + 1-phosphatidyl-1D-myo-inositol (1-18:1, 2-16:1) in the cytoplasm. PI 3-P phosphatase (1-18:1, 2-16:1), cytoplasm (No2), encoded by INP52 [YNL106C].
- 2.5253e-05 prot_Q12271 + pmet_r_3123 → phosphate + 1-phosphatidyl-1D-myo-inositol (1-18:1, 2-16:1) in the cytoplasm. PI 3-P phosphatase (1-18:1, 2-16:1), cytoplasm (No3), encoded by INP53 [YOR109W].
- 2.5253e-05 prot_Q12271 + pmet_r_3187 → phosphate + 1-phosphatidyl-1D-myo-inositol 3-phosphate (1-18:1, 2-16:1) in the cytoplasm. PI 3,5-P2 phosphatase (1-18:1, 2-16:1), cytoplasm (No2), encoded by INP53 [YOR109W].
- H2O + 1-phosphatidyl-1D-myo-inositol 3,5-bisphosphate (1-16:0, 2-18:1) → pmet_r_3188 in the cytoplasm. PI 3,5-P2 phosphatase (1-16:0, 2-18:1), cytoplasm (arm), encoded by INP52 [YNL106C] or INP53 [YOR109W].
- 2.5253e-05 prot_P50942 + pmet_r_3188 → phosphate + 1-phosphatidyl-1D-myo-inositol 3-phosphate (1-16:0, 2-18:1) in the cytoplasm. PI 3,5-P2 phosphatase (1-16:0, 2-18:1), cytoplasm (No1), encoded by INP52 [YNL106C].
- H2O + 1-phosphatidyl-1D-myo-inositol 3-phosphate (1-16:0, 2-18:1) → pmet_r_3124 in the cytoplasm. PI 3-P phosphatase (1-16:0, 2-18:1), cytoplasm (arm), encoded by YMR1 [YJR110W] or INP52 [YNL106C] or INP53 [YOR109W].
- 3.3347e-07 prot_P47147 + pmet_r_3124 → phosphate + 1-phosphatidyl-1D-myo-inositol (1-16:0, 2-18:1) in the cytoplasm. PI 3-P phosphatase (1-16:0, 2-18:1), cytoplasm (No1), encoded by YMR1 [YJR110W].
- 2.5253e-05 prot_P50942 + pmet_r_3124 → phosphate + 1-phosphatidyl-1D-myo-inositol (1-16:0, 2-18:1) in the cytoplasm. PI 3-P phosphatase (1-16:0, 2-18:1), cytoplasm (No2), encoded by INP52 [YNL106C].

Subsystem: Phosphatidylinositol signaling system